One subsystem of Path2Models BMID000000140757, a genome-scale metabolic model of Buchnera aphidicola subsp. Acyrthosiphon pisum (strain LL01): 12 reactions and 16 genes.
The model assigns no subsystems; reactions are grouped by the KEGG pathway of their KEGG reaction, so a group may be only a fragment of its pathway. Arrows are two-way because the pipeline did not curate directions.

1. undecaprenyl-diphosphate phosphohydrolase, EC 3.6.1.27
   H2O + Undecaprenyl diphosphate ⇌ H(+) + ditrans,octacis-undecaprenyl phosphate + phosphate  (intracellular)
   Genes: CWO_00290

2. UDPMurAc(oyl-L-Ala-D-gamma-Glu-L-Lys-D-Ala-D-Ala):undecaprenyl-phosphate phospho-N-acetylmuramoyl-pentapeptide-transferase, EC 2.7.8.13
   undecaprenyldiphosphonato-N-acetylmuramoyl-L-alanyl-D-gamma-glutamyl-L-lysyl-D-alanyl-D-alanine + UMP(2-) ⇌ UDP-N-acetyl-alpha-D-muramoyl-L-alanyl-gamma-D-glutamyl-L-lysyl-D-alanyl-D-alanine + ditrans,octacis-undecaprenyl phosphate  (intracellular)
   Genes: CWO_01130

3. UDP-N-acetylmuramoyl-L-alanyl-gamma-D-glutamyl-meso-2,6-diaminopimeloyl-D-alanyl-D-alanine:undecaprenyl-phosphate phospho-N-acetylmuramoyl-pentapeptide-transferase, EC 2.7.8.13
   UDP-N-acetylmuramoyl-L-alanyl-D-glutamyl-6-carboxy-L-lysyl-D-alanyl-D-alanine + ditrans,octacis-undecaprenyl phosphate ⇌ N-acetylmuramoyl-L-alanyl-D-glutamyl-meso-2,6-diaminopimelyl-D-alanyl-D-alanine-diphosphoundecaprenol + UMP(2-)  (intracellular)
   Genes: CWO_01130 or MetaCyc_BU219_MONOMER

4. UDP-N-acetyl-D-glucosamine:undecaprenyl-diphospho-N-acetylmuramoyl-L-alanyl-gamma-D-glutamyl-meso-2,6-diaminopimeloyl-D-alanyl-D-alanine 4-beta-N-acetylglucosaminlytransferase, EC 2.4.1.227
   H(+) + N-acetylmuramoyl-L-alanyl-D-glutamyl-meso-2,6-diaminopimelyl-D-alanyl-D-alanine-diphosphoundecaprenyl-N-acetylglucosamine + UDP ⇌ N-acetylmuramoyl-L-alanyl-D-glutamyl-meso-2,6-diaminopimelyl-D-alanyl-D-alanine-diphosphoundecaprenol + UDP-N-acetyl-alpha-D-glucosamine(2-)  (intracellular)
   Genes: CWO_01115 or MetaCyc_BU216_MONOMER

5. Phosphoenolpyruvate:UDP-N-acetyl-D-glucosamine 1-carboxyvinyl-transferase, EC 2.5.1.7
   UDP-N-acetyl-alpha-D-glucosamine(2-) + phosphoenolpyruvate ⇌ UDP-N-acetyl-3-O-(1-carboxylatovinyl)-alpha-D-glucosamine + phosphate  (intracellular)
   Genes: CWO_02035 or MetaCyc_BU386_MONOMER

6. UDP-N-acetylmuramate:NADP+ oxidoreductase, EC 1.1.1.158
   H(+) + NADH(2-) + UDP-N-acetyl-3-O-(1-carboxylatovinyl)-alpha-D-glucosamine ⇌ UDP-N-acetyl-alpha-D-muramate + NAD(+)  (intracellular)
   Genes: CWO_00205

7. UDP-N-acetylmuramate:L-alanine ligase (ADP-forming), EC 6.3.2.8
   H(+) + UDP-N-acetylmuramoyl-L-alaninate(3-) + ADP + phosphate ⇌ ATP + L-alanine zwitterion + UDP-N-acetyl-alpha-D-muramate  (intracellular)
   Genes: CWO_01110 or MetaCyc_BU215_MONOMER

8. UDP-N-acetylmuramate:NADP+ oxidoreductase, EC 1.1.1.158
   H(+) + UDP-N-acetyl-3-O-(1-carboxylatovinyl)-alpha-D-glucosamine + NADPH ⇌ NADP(+) + UDP-N-acetyl-alpha-D-muramate  (intracellular)
   Genes: CWO_00205 or MetaCyc_BU045_MONOMER

9. UDP-N-acetyl-D-glucosamine:N-acetyl-alpha-D-muramyl(oyl-L-Ala-gamma-D-Glu-L-Lys-D-Ala-D-Ala)-diphosphoundecaprenol 4-beta-N-acetylglucosaminlytransferase, EC 2.4.1.227
   H(+) + undecaprenyldiphosphonato-N-acetyl-(N-acetylglucosaminyl)muramoyl-L-alanyl-gamma-D-glutamyl-L-lysyl-D-alanyl-D-alanine + UDP ⇌ undecaprenyldiphosphonato-N-acetylmuramoyl-L-alanyl-D-gamma-glutamyl-L-lysyl-D-alanyl-D-alanine + UDP-N-acetyl-alpha-D-glucosamine(2-)  (intracellular)
   Genes: CWO_01115

10. UDP-N-acetylmuramoyl-L-alanyl-D-glutamyl-meso-2,6-diaminoheptanedioate:D-alanyl-D-alanine ligase(ADP-forming), EC 6.3.2.10, 6.3.2.15
   H(+) + UDP-N-acetylmuramoyl-L-alanyl-D-glutamyl-6-carboxy-L-lysyl-D-alanyl-D-alanine + ADP + phosphate ⇌ UDP-N-acetylmuramoyl-L-alanyl-D-gamma-glutamyl-meso-2,6-diaminoheptanedioate(4-) + ATP + D-alanyl-D-alanine  (intracellular)
   Genes: MetaCyc_BU220_MONOMER

11. UDP-N-acetylmuramoyl-L-alanyl-D-glutamate:(L)-meso-2,6-diaminoheptanedioate gamma-ligase (ADP-forming), EC 6.3.2.13
   H(+) + UDP-N-acetylmuramoyl-L-alanyl-D-gamma-glutamyl-meso-2,6-diaminoheptanedioate(4-) + ADP + phosphate ⇌ ATP + meso-2,6-diaminopimelic acid dizwitterion + UDP-N-acetylmuramoyl-L-alanyl-D-glutamate(4-)  (intracellular)
   Genes: CWO_01145 or MetaCyc_BU221_MONOMER

12. UDP-N-acetylmuramoyl-L-alanine:D-glutamate ligase(ADP-forming), EC 6.3.2.9
   H(+) + ADP + phosphate + UDP-N-acetylmuramoyl-L-alanyl-D-glutamate(4-) ⇌ UDP-N-acetylmuramoyl-L-alaninate(3-) + ATP + D-glutamate  (intracellular)
   Genes: CWO_01125 or MetaCyc_BU218_MONOMER

Subsystem: Peptidoglycan biosynthesis